AGORA2 Salmonella enterica subsp enterica serovar Enteritidis str CVM 69 4941: Glycolysis/gluconeogenesis
Organism: Salmonella enterica subsp enterica serovar Enteritidis str CVM 69 4941
35 reactions and 36 genes.

1. 6-phospho-beta-glucosidase, EC 3.2.1.86
   H2O + Salicin 6-phosphate → 2-(Hydroxymethyl)phenol + D-Glucose 6-phosphate  (cytosol)
   Genes: SEEE4941_RS33185
   MetaNetX MNXR68225

2. alpha-D-Glucose 6-phosphate ketol-isomerase, EC 5.3.1.9
   D-Glucose 6-phosphate ⇌ beta-D-glucose 6-phosphate  (cytosol)
   Genes: SEEE4941_RS25895
   MetaNetX MNXR69084

3. beta-D-Glucose 6-phosphate ketol-isomerase, EC 5.3.1.9
   beta-D-glucose 6-phosphate ⇌ D-Fructose 6-phosphate  (cytosol)
   Genes: SEEE4941_RS25895
   MetaNetX MNXR82946

4. Phosphofructokinase, EC 2.7.1.11
   ATP + D-Fructose 6-phosphate → ADP + D-Fructose 1,6-bisphosphate + H+  (cytosol)
   Genes: 930768.3.3038_23.peg or 930768.3.3850_22.peg
   MetaNetX MNXR102507

5. Fructose-Bisphosphate Aldolase, EC 4.1.2.13
   D-Fructose 1,6-bisphosphate ⇌ Dihydroxyacetone phosphate + Glyceraldehyde 3-phosphate  (cytosol)
   Genes: 930768.3.1918_5.peg or 930768.3.2181_4.peg
   Rhea 14732; KEGG R01068; MetaNetX MNXR99459

6. Triose-Phosphate Isomerase, EC 5.3.1.1
   Dihydroxyacetone phosphate ⇌ Glyceraldehyde 3-phosphate  (cytosol)
   Genes: 930768.3.3830_45.peg
   KEGG R01015; MetaNetX MNXR104918

7. Glyceraldehyde-3-Phosphate Dehydrogenase, EC 1.2.1.12, 1.2.1.59
   Glyceraldehyde 3-phosphate + NAD+ + phosphate ⇌ 3-Phospho-D-glyceroyl phosphate + H+ + NADH  (cytosol)
   Rhea 10303; KEGG R01061; MetaNetX MNXR100040

8. Acylphosphatase, EC 3.6.1.7
   3-Phospho-D-glyceroyl phosphate + H2O → 3-Phospho-D-glycerate + H+ + phosphate  (cytosol)
   Genes: SEEE4941_RS39310
   KEGG R01515; MetaNetX MNXR95410

9. Phosphoglycerate Kinase, EC 2.7.2.3
   3-Phospho-D-glycerate + ATP ⇌ 3-Phospho-D-glyceroyl phosphate + ADP  (cytosol)
   Genes: 930768.3.1917_30.peg
   Rhea 14804; KEGG R01512; MetaNetX MNXR102538

10. D-Glyceraldehyde-3-phosphate:NADP+ oxidoreductase(phosphorylating), EC 1.2.1.13, 1.2.1.59
   Glyceraldehyde 3-phosphate + NADP+ + phosphate ⇌ 3-Phospho-D-glyceroyl phosphate + H+ + NADPH  (cytosol)
   Genes: 930768.3.1809_12.peg or 930768.3.541_12.peg
   MetaNetX MNXR50925

11. Phosphoglycerate Mutase, EC 5.4.2.1, 5.4.2.11, 5.4.2.12
   D-Glycerate 2-phosphate ⇌ 3-Phospho-D-glycerate  (cytosol)
   Genes: 930768.3.157_33.peg or 930768.3.2531_34.peg or 930768.3.2667_33.peg
   Rhea 15904; KEGG R01518; MetaNetX MNXR102547

12. Fructose-Bisphosphatase, EC 3.1.3.11
   D-Fructose 1,6-bisphosphate + H2O → D-Fructose 6-phosphate + phosphate  (cytosol)
   Genes: 930768.3.2803_8.peg or 930768.3.3826_10.peg
   MetaNetX MNXR99465

13. Glucose-6-Phosphate Isomerase, EC 5.3.1.9
   D-Glucose 6-phosphate ⇌ D-Fructose 6-phosphate  (cytosol)
   Genes: 930768.3.364_27.peg
   MetaNetX MNXR102535

14. Phosphoglucomutase, EC 5.4.2.2, 5.4.2.5, 5.4.2.8
   D-Glucose 1-phosphate ⇌ D-Glucose 6-phosphate  (cytosol)
   Genes: SEEE4941_RS43880
   KEGG R08639; MetaNetX MNXR102548

15. Salicin 6 phosphate glucohydrolase, EC 3.2.1.86
   H2O + Salicin 6-phosphate → 2-(Hydroxymethyl)phenol + beta-D-glucose 6-phosphate  (cytosol)
   Genes: SEEE4941_RS33185
   MetaNetX MNXR54928

16. Arbutin 6-phosphate glucohydrolase, EC 3.2.1.86
   Arbutin 6-phosphate + H2O → D-Glucose 6-phosphate + Hydroquinone  (cytosol)
   Genes: SEEE4941_RS33185
   MetaNetX MNXR80352

17. Arbutin 6-phosphate glucohydrolase, EC 3.2.1.86
   Arbutin 6-phosphate + H2O → beta-D-glucose 6-phosphate + Hydroquinone  (cytosol)
   Genes: SEEE4941_RS33185
   MetaNetX MNXR79708

18. alcohol dehydrogenase (ethanol), EC 1.1.1.1, 1.1.1.71
   Ethanol + NAD+ ⇌ Acetaldehyde + H+ + NADH  (cytosol)
   Genes: SEEE4941_RS40335 or SEEE4941_RS37475 or SEEE4941_RS32765
   Rhea 25293; KEGG R00754; MetaNetX MNXR95725

19. Aldehyde Dehydrogenase (Acetaldehyde, NAD), EC 1.2.1.3, 1.2.1.5
   Acetaldehyde + H2O + NAD+ → Acetate + 2 H+ + NADH  (cytosol)
   Genes: SEEE4941_RS41460
   Rhea 25297; KEGG R00710; MetaNetX MNXR95749

20. Acetyl Coenzyme A Synthetase, EC 6.2.1.1
   Acetate + ATP + CoA → Acetyl-CoA + AMP + Diphosphate  (cytosol)
   Genes: SEEE4941_RS26150
   Rhea 23179; KEGG R00235; MetaNetX MNXR95413

21. pyruvate dehydrogenase (dihydrolipoamide) reversible, EC 2.3.1.12
   S-Acetyldihydrolipoamide + CoA ⇌ Acetyl-CoA + dihydrolipoamide  (cytosol)
   Genes: SEEE4941_RS30095
   MetaNetX MNXR55828

22. pyruvate dehydrogenase (dihydrolipoamide dehydrogenase), EC 1.8.1.4
   dihydrolipoamide + NAD+ → H+ + lipoamide + NADH  (cytosol)
   Genes: SEEE4941_RS32080
   MetaNetX MNXR55548

23. Thiamin diphosphate carboxylase
   Acetaldehyde + Thiamine diphosphate ⇌ Hydroxy ethyl Thiamin diphosphate  (cytosol)
   Genes: SEEE4941_RS27230
   MetaNetX MNXR73687

24. aldehyde dehydrogenase D glyceraldehyde NAD
   D-Glyceraldehyde + H2O + NAD+ → D-glycerate + 2 H+ + NADH  (cytosol)
   Genes: SEEE4941_RS41460

25. 6-phospho-beta-glucosidase, EC 3.2.1.86
   6-Phospho-beta-D-glucosyl-(1,4)-D-glucose + H2O → D-Glucose 6-phosphate + D-glucose  (cytosol)
   Genes: SEEE4941_RS33185
   MetaNetX MNXR93692

26. aldose 1-epimerase (glucose), reversible, EC 5.1.3.3
   beta D-glucose ⇌ D-glucose  (cytosol)
   Genes: SEEE4941_RS24880
   MetaNetX MNXR93728

27. Hexokinase (D-Glucose:ATP), EC 2.7.1.1, 2.7.1.2
   ATP + D-glucose → ADP + D-Glucose 6-phosphate + H+  (cytosol)
   Genes: SEEE4941_RS27220
   Rhea 17828; KEGG R00299; MetaNetX MNXR100612

28. Enolase, EC 4.2.1.11
   D-Glycerate 2-phosphate ⇌ H2O + Phosphoenolpyruvate  (cytosol)
   Genes: 930768.3.4552_3.peg
   Rhea 10167; KEGG R00658; MetaNetX MNXR97932

29. Pyruvate Kinase, EC 2.7.1.40
   ADP + H+ + Phosphoenolpyruvate → ATP + Pyruvate  (cytosol)
   Genes: 930768.3.1082_36.peg or 930768.3.2984_36.peg
   Rhea 18160; KEGG R00200; MetaNetX MNXR103371

30. L-Lactate Dehydrogenase, EC 1.1.1.27
   L-lactate + NAD+ ⇌ H+ + NADH + Pyruvate  (cytosol)
   Genes: SEEE4941_RS35920
   Rhea 23447; KEGG R00703; MetaNetX MNXR101040

31. phosphoenolpyruvate synthase, EC 2.7.9.2
   ATP + H2O + Pyruvate → AMP + 2 H+ + Phosphoenolpyruvate + phosphate  (cytosol)
   Genes: SEEE4941_RS38235
   MetaNetX MNXR4414

32. fructose-1-phosphate kinase, EC 2.7.1.56
   ATP + D-Fructose 1-phosphate → ADP + D-Fructose 1,6-bisphosphate + H+  (cytosol)
   Genes: SEEE4941_RS39500 and unknown gene
   MetaNetX MNXR2301

33. glucose-1-phosphate adenylyltransferase, EC 2.7.7.27
   ATP + D-Glucose 1-phosphate + H+ → ADP alpha-D-glucoside(2-) + Diphosphate  (cytosol)
   Genes: SEEE4941_RS35120 and unknown gene
   MetaNetX MNXR33815

34. ATPD-glucose 6-phosphotransferase, EC 2.7.1.1
   ATP + beta D-glucose → ADP + beta-D-glucose 6-phosphate + H+  (cytosol)
   Genes: SEEE4941_RS27220
   MetaNetX MNXR5673

35. Phosphofructokinase, EC 2.7.1.11
   ATP + D-Tagatose 6-phosphate → ADP + H+ + D-Tagatose 1,6-biphosphate  (cytosol)
   Genes: (unknown gene and SEEE4941_RS39500) or SEEE4941_RS42105
   MetaNetX MNXR4173